One subsystem of AGORA2 Campylobacter coli LMG 23336, a genome-scale metabolic model of Campylobacter coli LMG 23336, version 2.01: 8 reactions and 9 genes.

- Formate + NAD+ -> CO2 + NADH in the cytosol. Formate Dehydrogenase (EC 1.2.1.2), encoded by CCO76_RS06510.
- Formamide <-> hydrogen cyanide + H2O in the cytosol. Formamide hydro-lyase, encoded by CCO76_RS05215 or CCO76_RS05210.
- glycolaldehyde + H2O + NAD+ <-> glycolate + 2 H+ + NADH in the cytosol. Glycolaldehyde dehydrogenase (EC 1.2.1.21), encoded by CCO76_RS05245.
- glycolate + O2 -> glyoxylate + Hydrogen peroxide in the cytosol. Glycolate oxidase (EC 1.1.3.15), encoded by CCO76_RS06875.
- glyoxylate + H2O + NAD+ -> 2 H+ + NADH + oxalate(2-) in the cytosol. Glyoxylate Oxidase, encoded by aldA.
- CoA + glyoxylate + NADP+ <-> NADPH + oxalyl-CoA in the cytosol. Glyoxylate:NADP+ oxidoreductase (CoA-oxalylating), encoded by fdh3B or WP_002784096.1 or WP_002787701.1.
- O2 + (S)-2-Hydroxy acid <-> 2-Oxocarboxylate + Hydrogen peroxide in the cytosol. (S)-2-Hydroxy-acid:oxygen 2-oxidoreductase, encoded by CCO76_RS06875.
- H+ + (S)-lactaldehyde + NADH <-> (S)-propane-1,2-diol + NAD+ in the cytosol. lacaldehyde reductase (S-propane-1,2-diol forming) (EC 1.1.1.77), no gene assigned.

Subsystem: Glyoxylate and dicarboxylate metabolism